A KEGG organism pathway
Organism: Cellulomonas sp. ATA003 (Prokaryotes > Bacteria > Actinomycetota > Cellulomonas)
Projected from a reference pathway through KEGG orthologs, so not all of it need apply to this organism.
Only part of this genome's gene assignments is listed here.

Reactions:
- 4-Methyl-2-oxopentanoate + Thiamin diphosphate => 3-Methyl-1-hydroxybutyl-ThPP. 4-Methyl-2-oxopentanoate + Thiamin diphosphate <=> 3-Methyl-1-hydroxybutyl-ThPP + CO2 (R07601, EC 1.2.4.4). Catalysed by 2-oxoisovalerate dehydrogenase E1 component subunit alpha: pdhA (REH70_19670).
- 3-Methyl-1-hydroxybutyl-ThPP + Enzyme N6-(lipoyl)lysine <=> [Dihydrolipoyllysine-residue (2-methylpropanoyl)transferase] S-(3-methylbutanoyl)dihydrolipoyllysine + Thiamin diphosphate (R07602, EC 1.2.4.4). Catalysed by 2-oxoisovalerate dehydrogenase E1 component subunit alpha: pdhA.
- Enzyme N6-(dihydrolipoyl)lysine => Enzyme N6-(lipoyl)lysine. Enzyme N6-(dihydrolipoyl)lysine + NAD+ <=> Enzyme N6-(lipoyl)lysine + NADH + H+ (R07618, EC 1.8.1.4). Catalysed by dihydrolipoyl dehydrogenase: lpdA (REH70_11575).
- 3-Methyl-2-oxobutanoic acid + Thiamin diphosphate => 2-Methyl-1-hydroxypropyl-ThPP. 3-Methyl-2-oxobutanoic acid + Thiamin diphosphate <=> 2-Methyl-1-hydroxypropyl-ThPP + CO2 (R07599, EC 1.2.4.4). Catalysed by 2-oxoisovalerate dehydrogenase E1 component subunit alpha: pdhA.
- 2-Methyl-1-hydroxypropyl-ThPP + Enzyme N6-(lipoyl)lysine <=> [Dihydrolipoyllysine-residue (2-methylpropanoyl)transferase] S-(2-methylpropanoyl)dihydrolipoyllysine + Thiamin diphosphate (R07600, EC 1.2.4.4). Catalysed by 2-oxoisovalerate dehydrogenase E1 component subunit alpha: pdhA.
- (S)-3-Methyl-2-oxopentanoic acid + Thiamin diphosphate => 2-Methyl-1-hydroxybutyl-ThPP. (S)-3-Methyl-2-oxopentanoic acid + Thiamin diphosphate <=> 2-Methyl-1-hydroxybutyl-ThPP + CO2 (R07603, EC 1.2.4.4). Catalysed by 2-oxoisovalerate dehydrogenase E1 component subunit alpha: pdhA.
- Enzyme N6-(lipoyl)lysine + 2-Methyl-1-hydroxybutyl-ThPP => [Dihydrolipoyllysine-residue (2-methylpropanoyl)transferase] S-(2-methylbutanoyl)dihydrolipoyllysine + Thiamin diphosphate. 2-Methyl-1-hydroxybutyl-ThPP + Enzyme N6-(lipoyl)lysine <=> [Dihydrolipoyllysine-residue (2-methylpropanoyl)transferase] S-(2-methylbutanoyl)dihydrolipoyllysine + Thiamin diphosphate (R07604, EC 1.2.4.4). Catalysed by 2-oxoisovalerate dehydrogenase E1 component subunit alpha: pdhA.

Name of this pathway: Valine, leucine and isoleucine degradation - Cellulomonas sp. ATA003
KEGG pathway cela00280
Class: Metabolism > Amino acid metabolism
